Riboflavin metabolism in Francisella tularensis subsp. tularensis SCHU S4
Subsystem of 177416.18 (emmamglass/PATHGENN), a genome-scale metabolic model of Francisella tularensis subsp. tularensis SCHU S4. It holds 10 reactions and 8 genes.
The model file names no subsystems; reactions are grouped by the subsystem or pathway that their identifiers have in BiGG, VMH, KEGG or MetaCyc, so a group may be only a fragment of its pathway.
Gene identifiers with a prefix, such as ftu:FTT_1673, appear to be sequence matches in KEGG and can belong to other species.

1. 3,4-Dihydroxy-2-butanone 4-phosphate synthase, EC 4.1.99.12
   D-Ribulose5-phosphate → Formate + 3-4-dihydroxy-2-butanone4-phosphate + H+  (cytosol)
   Genes: ftu:FTT_1673

2. 5-amino-6-(D-ribitylamino)uracil butanedionetransferase, EC 2.5.1.78
   4--1-D-Ribitylamino-5-aminouracil + 3-4-dihydroxy-2-butanone4-phosphate → 2 H2O + Phosphate + H+ + 6-7-Dimethyl-8--1-D-ribityllumazine  (cytosol)
   Genes: ftu:FTT_1674

3. 6,7-Dimethyl-8-(1-D-ribityl)lumazine:6,7-dimethyl-8-(1-D-ribityl), EC 2.5.1.9
   2 6-7-Dimethyl-8--1-D-ribityllumazine + H+ → Riboflavin + 4--1-D-Ribitylamino-5-aminouracil  (cytosol)
   Genes: ftu:FTT_1672

4. ATP:riboflavin 5'-phosphotransferase, EC 2.7.1.26
   Riboflavin + ATP ⇌ FMN + ADP  (cytosol)
   Genes: sbr:SY1_23010 or ftu:FTT_0916c

5. ATP:FMN adenylyltransferase, EC 2.7.7.2
   ATP + FMN → FAD + PPi  (cytosol)
   Genes: sbr:SY1_23010 or ftu:FTT_0916c

6. Fmn Hydrolase, EC 3.1.3.-, 3.1.3.102, 3.1.3.2
   H2O + FMN → Phosphate + H+ + Riboflavin  (cytosol)
   Genes: fcf:FNFX1_0029

7. GTP 7,8-8,9-dihydrolase (diphosphate-forming), EC 3.5.4.25
   3 H2O + GTP → 2,5-Diamino-6-(5'-phosphoribosylamino)-4-pyrimidineone + PPi + Formate + 3 H+  (cytosol)
   Genes: ftu:FTT_1673

8. 2,5-Diamino-6-hydroxy-4-(5-phosphoribosylamino)-pyrimidine 2-aminohydrolase, EC 3.5.4.26
   H2O + H+ + 2,5-Diamino-6-(5'-phosphoribosylamino)-4-pyrimidineone → 5-Amino-6--5-phosphoribosylaminouracil + NH3  (cytosol)
   Genes: ftu:FTT_1671

9. 5-Amino-6-(5-Phosphoribitylamino)Uracil:Nadp+ 1'-Oxidoreductase, EC 1.1.1.193
   NADP + 5-Amino-6--5-phosphoribitylaminouracil ⇌ NADPH + H+ + 5-Amino-6--5-phosphoribosylaminouracil  (cytosol)
   Genes: ftu:FTT_1671

10. 5-amino-6-(5-phosphoribitylamino)uracil phosphatase, EC 3.1.3.-, 3.1.3.104
   5-Amino-6--5-phosphoribitylaminouracil + H2O → 4--1-D-Ribitylamino-5-aminouracil + Phosphate  (cytosol)
   Genes: phc:BBI08_12110

Genes: ftu:FTT_1673, sbr:SY1_23010, ftu:FTT_0916c, phc:BBI08_12110, ftu:FTT_1671, ftu:FTT_1672, fcf:FNFX1_0029, ftu:FTT_1674